AGORA2 Citrobacter amalonaticus Y19: Tetrahydrobiopterin metabolism
Organism: Citrobacter amalonaticus Y19
3 reactions and 3 genes.

1. 6, 7-Dihydropteridine Reductase (DHPR), EC 1.5.1.34
   6,7-dihydrobiopterin + H+ + NADH => NAD+ + 5,6,7,8-tetrahydrobiopterin  (cytosol)
   Genes: g.240294.CDS.4761

2. GTP Cyclohydrolase I (GTPCI), EC 3.5.4.16
   GTP + H2O => 7,8-dihydroneopterin 3-triphosphate(4-) + Formate + H+  (cytosol)
   Genes: g.240294.CDS.2584 or g.240294.CDS.521

3. NADPH:6, 7-Dihydropteridine Oxidoreductase Ec:1.5.1.34 (r0398)
   6,7-dihydrobiopterin + H+ + NADPH => NADP+ + 5,6,7,8-tetrahydrobiopterin  (cytosol)
   Genes: g.240294.CDS.4761

Genes: g.240294.CDS.4761, g.240294.CDS.2584, g.240294.CDS.521